Streptococcus pyogenes MGAS6180 SEED model (ModelSEED/ProjectNotebooks): genome-scale metabolic model of Streptococcus pyogenes MGAS6180
File Streptococcus pyogenes MGAS6180.xml in the GitHub repository ModelSEED/ProjectNotebooks.

The model has 895 reactions, 960 metabolites and 494 genes. Metabolites by compartment: cytosol 763, extracellular 197.

Subsystems (reactions, genes):
- Reactions with no subsystem: 503, 292
- Exchange and demand reactions: 99, 0
- Fatty Acid Biosynthesis FASII: 26, 11
- Purine conversions: 26, 15
- pyrimidine conversions: 25, 16
- Folate Biosynthesis: 14, 12
- De Novo Purine Biosynthesis: 11, 12
- Mevalonate Branch of Isoprenoid Biosynthesis: 9, 9
- n-Phenylalkanoic acid degradation: 8, 4
- Glycerol and Glycerol-3-phosphate Uptake and Utilization: 8, 6
- NAD and NADP cofactor biosynthesis global: 7, 7
- Common Pathway For Synthesis of Aromatic Compounds (DAHP synthase to chorismate): 7, 9
- Methionine Biosynthesis: 7, 7
- Coenzyme A Biosynthesis: 7, 6
- Pterin biosynthesis: 6, 3
- Formaldehyde assimilation: Ribulose monophosphate pathway: 6, 5
- Sialic Acid Metabolism: 5, 4
- Glycolysis and Gluconeogenesis: 5, 5
- Deoxyribose and Deoxynucleoside Catabolism: 5, 4
- Glutamine, Glutamate, Aspartate and Asparagine Biosynthesis: 5, 6
- Histidine Degradation: 5, 5
- MLST: 5, 4
- Fermentations: Mixed acid: 4, 5
- Pentose phosphate pathway: 4, 5
- dTDP-rhamnose synthesis: 4, 4
- Pyridoxin (Vitamin B6) Biosynthesis: 4, 2
- Lactose and Galactose Uptake and Utilization: 4, 8
- L-ascorbate utilization (and related gene clusters): 4, 4
- Proline Synthesis: 4, 3
- Beta-Glucoside Metabolism: 3, 2
- Sucrose utilization: 3, 2
- Pyruvate metabolism I: anaplerotic reactions, PEP: 3, 8
- Thiamin biosynthesis: 3, 2
- Sucrose Metabolism: 3, 3
- Inositol catabolism: 2, 1
- Alanine biosynthesis: 2, 2
- Acetoin, butanediol metabolism: 2, 1
- Isoleucine degradation: 2, 4
- Riboflavin, FMN and FAD metabolism: 2, 1
- Carotenoids: 2, 1
- Fermentations: Lactate: 2, 2
- Threonine anaerobic catabolism gene cluster: 2, 4
- Methylglyoxal Metabolism: 2, 2
- Glycerolipid and Glycerophospholipid Metabolism in Bacteria: 2, 3
- Teichoic and lipoteichoic acids biosynthesis: 1, 1
- Pyruvate Alanine Serine Interconversions: 1, 2
- Methicillin resistance in Staphylococci: 1, 1
- D-ribose utilization: 1, 1
- CMP-N-acetylneuraminate Biosynthesis: 1, 2
- D-Tagatose and Galactitol Utilization: 1, 4
- Nudix proteins (nucleoside triphosphate hydrolases): 1, 1
- Fructose utilization: 1, 3
- Mannose Metabolism: 1, 1
- One-carbon metabolism by tetrahydropterines: 1, 1
- TCA Cycle: 1, 2
- Di-Inositol-Phosphate biosynthesis: 1, 1
- Polyamine Metabolism: 1, 1
- Arginine and Ornithine Degradation: 1, 1
- Leucine Degradation and HMG-CoA Metabolism: 1, 1
- Butanol Biosynthesis: 1, 2
- Arginine Biosynthesis: 1, 1
- Ubiquinone Biosynthesis: 1, 1
- Trehalose Uptake and Utilization: 1, 1
- Propionyl-CoA to Succinyl-CoA Module: 1, 1
- Chitin and N-acetylglucosamine utilization: 1, 1
- Hexitol degradation: 1, 1
- Calvin-Benson cycle: 1, 1
- Propanediol utilization: 1, 1
- Menaquinone and Phylloquinone Biosynthesis: 1, 1
- Lipid A-Ara4N pathway ( Polymyxin resistance ): 1, 2
- tRNA processing: 1, 6
- Glu-tRNA(Gln) transamidation: 1, 1
- Glyoxylate bypass: 1, 1
- Chorismate Synthesis: 1, 2
- tRNA modification Archaea Henri: 1, 1
- Biotin biosynthesis: 1, 1
- D-Galacturonate Utilization: 1, 1

Biomass reaction Biomass: 40 H2O + 40 ATP + 3.5966e-06 NAD + 3.21316e-06 NADP + 3.11643e-06 CoA + 1.35281e-05 PPi + 3.04081e-06 FAD + 9.67867e-06 Pyridoxal phosphate + 5.9673e-06 S-Adenosyl-L-methionine + 6.88137e-06 AMP + 4.329e-05 Mn2+ + 5.39898e-06 GDP + 3.663e-05 Zn2+ + 4.57875e-06 GTP + 7.39426e-06 CMP + 2.48016e-05 Sulfate + 4.96032e-06 CTP + 5.62873e-06 TPP + 3.77929e-05 Cu2+ + 5.95238e-05 Ca2+ + 5.37461e-06 Tetrahydrofolate + 5.93754e-06 CDP + 6.80272e-05 Cl- + 6.57722e-06 GMP + 4.03551e-05 Co2+ + 1.50789e-06 Calomide + 5.0551e-06 10-Formyltetrahydrofolate + 6.10501e-05 K+ + 6.33232e-06 Riboflavin + 9.92063e-05 Mg + 1.60875e-05 Spermidine + 5.20996e-06 5-Methyltetrahydrofolate + 1.42401e-05 Bactoprenyl diphosphate + 4.2517e-05 Fe2+ + 4.2517e-05 fe3 + 9.86497e-07 tcam + 0.025 DNA + 0.05 mRNA + 0.5 Protein + 6.66933e-06 ACP + 3.39167e-06 2-Demethylmenaquinone 8 + 3.32535e-06 Menaquinone 8 + 1.60875e-05 Phosphatidylglycerol dioctadecanoyl + 3.27955e-06 Ubiquinone-8 + 6.6387e-06 Peptidoglycan polymer (n subunits) + 1.57353e-06 glycerol teichoic acid (n=45), linked, unsubstituted + 1.13852e-06 glycerol teichoic acid (n=45), linked, D-ala substituted + 8.40653e-07 glycerol teichoic acid (n=45), linked, glucose substituted + 1.66889e-05 Diisoheptadecanoylphosphatidylglycerol + 1.66889e-05 Dianteisoheptadecanoylphosphatidylglycerol + 2.84803e-06 Stearoyllipoteichoic acid (n=24), linked, unsubstituted + 2.8654e-06 Isoheptadecanoyllipoteichoic acid (n=24), linked, unsubstituted + 2.8654e-06 Anteisoheptadecanoyllipoteichoic acid (n=24), linked, unsubstituted + 1.54653e-06 Stearoyllipoteichoic acid (n=24), linked, glucose substituted + 1.55164e-06 Isoheptadecanoyllipoteichoic acid (n=24), linked, glucose substituted + 1.55164e-06 Anteisoheptadecanoyllipoteichoic acid (n=24), linked, glucose substituted + 1.38621e-06 Stearoyllipoteichoic acid (n=24), linked, N-acetyl-D-glucosamine + 1.39031e-06 Isoheptadecanoyllipoteichoic acid (n=24), linked, N-acetyl-D-glucosamine + 1.39031e-06 Anteisoheptadecanoyllipoteichoic acid (n=24), linked, N-acetyl-D-glucosamine + 2.08063e-06 Stearoyllipoteichoic acid (n=24), linked, D-alanine substituted + 2.08988e-06 Isoheptadecanoyllipoteichoic acid (n=24), linked, D-alanine substituted + 2.08988e-06 Anteisoheptadecanoyllipoteichoic acid (n=24), linked, D-alanine substituted + 8.54993e-06 Stearoylcardiolipin (B. subtilis) + 8.89047e-06 Isoheptadecanoylcardiolipin (B. subtilis) + 8.89047e-06 Anteisoheptadecanoylcardiolipin (B. subtilis) => 40 ADP + 40 Phosphate + 40 H+ + 1.50789e-06 Dimethylbenzimidazole + 1.50789e-06 Cobinamide + Biomass + 6.66933e-06 apo-ACP + 1.01914e-05 Peptidoglycan polymer (n-1 subunits)